One subsystem of LPlantarum (Anna-cell/mimeco), a genome-scale metabolic model of an organism or community that the file does not name: 16 reactions and 2 genes.

1. ATP:2'-deoxy-5-hydroxymethylcytidine-5'-diphosphate phosphotransferase, EC 2.7.4.6
   ATP + 2'-Deoxy-5-hydroxymethylcytidine-5'-diphosphate <-> ADP + 2'-Deoxy-5-hydroxymethylcytidine-5'-triphosphate  (cytosol)

2. ATP:UDP phosphotransferase, EC 2.7.4.6
   ATP + UDP <-> ADP + UTP  (cytosol)

3. ATP:GDP phosphotransferase, EC 2.7.4.6
   ATP + GDP <-> ADP + GTP  (cytosol)

4. ATP:nucleoside-diphosphate phosphotransferase, EC 2.7.4.6
   ATP + NDP <-> ADP + NTP  (cytosol)

5. ATP:GMP phosphotransferase, EC 2.7.4.8
   H+ + ATP + GMP <-> ADP + GDP  (cytosol)
   Genes: WP_003640361.1

6. ATP:CDP phosphotransferase, EC 2.7.4.6
   ATP + CDP <-> ADP + CTP  (cytosol)

7. ATP:IDP phosphotransferase, EC 2.7.4.6
   ATP + IDP <-> ADP + ITP  (cytosol)

8. N6-(1,2-dicarboxyethyl)AMP AMP-lyase (fumarate-forming), EC 4.3.2.2
   Adenylosuccinate <-> AMP + Fumarate  (cytosol)
   Genes: WP_003642490.1

9. 1-(5'-Phosphoribosyl)-5-amino-4-(N-succinocarboxamide)-imidazole AMP-lyase, EC 4.3.2.2
   SAICAR <-> H+ + Fumarate + AICAR  (cytosol)
   Genes: WP_003642490.1

10. ATP:dADP phosphotransferase, EC 2.7.4.6
   ATP + dADP <-> ADP + dATP  (cytosol)

11. ATP:(d)GMP phosphotransferase, EC 2.7.4.8
   H+ + ATP + dGMP <-> ADP + dGDP  (cytosol)
   Genes: WP_003640361.1

12. ATP:dGDP phosphotransferase, EC 2.7.4.6
   ATP + dGDP <-> ADP + dGTP  (cytosol)

13. ATP:dTDP phosphotransferase, EC 2.7.4.6
   ATP + dTDP <-> ADP + TTP  (cytosol)

14. ATP:dCDP phosphotransferase, EC 2.7.4.6
   ATP + dCDP <-> ADP + dCTP  (cytosol)

15. ATP:dUDP phosphotransferase, EC 2.7.4.6
   ATP + dUDP <-> ADP + dUTP  (cytosol)

16. ATP:dIDP phosphotransferase, EC 2.7.4.6
   ATP + dIDP <-> ADP + dITP  (cytosol)

Subsystem: dZTP biosynthesis